nicotine degradation V in an organism or community that the file does not name
Subsystem of Mada106 (Talon-Jost/SynCom), a genome-scale metabolic model of an organism or community that the file does not name. It holds 20 reactions and 1 gene.

reaction | equation | compartment | EC | gene rule | PMID
UDPglucuronate beta-D-glucuronosyltransferase(acceptor-unspecific) | UDPglucuronate + Estrone <=> UDP + Estrone glucuronide | cytosol | 2.4.1.17 | gnl_DSMZ_unitig_0_quiver_consensus_2146818_2147885 | -
UDPglucuronate beta-D-glucuronosyltransferase(acceptor-unspecific) | 2 H+ + 2 UDPglucuronate + Bilirubin => 2 UDP + Bilirubin-bisglucuronoside | cytosol | 2.4.1.17 | gnl_DSMZ_unitig_0_quiver_consensus_2146818_2147885 | -
UDPglucuronate beta-D-glucuronosyltransferase(acceptor-unspecific) | UDPglucuronate + Androsterone <=> UDP + Androsterone glucuronide | cytosol | 2.4.1.17 | gnl_DSMZ_unitig_0_quiver_consensus_2146818_2147885 | -
17beta-hydroxysteroid UDP-glucuronosyltransferase | UDPglucuronate + Testosterone <=> UDP + Testosterone glucuronide | cytosol | 2.4.1.17 | gnl_DSMZ_unitig_0_quiver_consensus_2146818_2147885 | -
rxn02078 | H+ + UDPglucuronate + Tretin M => UDP + Retinoyl glucuronide | cytosol | 2.4.1.17 | gnl_DSMZ_unitig_0_quiver_consensus_2146818_2147885 | -
UDPglucuronate beta-D-glucuronosyltransferase(acceptor-unspecific) | UDPglucuronate + Estradiol <=> UDP + Estradiol-17beta 3-glucuronide | cytosol | 2.4.1.17 | gnl_DSMZ_unitig_0_quiver_consensus_2146818_2147885 | -
UDPglucuronate beta-D-glucuronosyltransferase(acceptor-unspecific) | UDPglucuronate + Etiocholan-3alpha-ol-17-one <=> UDP + Etiocholan-3alpha-ol-17-one 3-glucuronide | cytosol | 2.4.1.17 | gnl_DSMZ_unitig_0_quiver_consensus_2146818_2147885 | -
UDPglucuronate beta-D-glucuronosyltransferase(acceptor-unspecific) | UDPglucuronate + 2-Methoxyestrone <=> UDP + 2-Methoxyestrone 3-glucuronide | cytosol | 2.4.1.17 | gnl_DSMZ_unitig_0_quiver_consensus_2146818_2147885 | -
UDPglucuronate beta-D-glucuronosyltransferase(acceptor-unspecific) | UDPglucuronate + 2-Methoxyestradiol-17beta <=> UDP + 2-Methoxy-estradiol-17beta 3-glucuronide | cytosol | 2.4.1.17 | gnl_DSMZ_unitig_0_quiver_consensus_2146818_2147885 | -
UDPglucuronate beta-D-glucuronosyltransferase(acceptor-unspecific) | UDPglucuronate + Estriol <=> UDP + 16-Glucuronide-estriol | cytosol | 2.4.1.17 | gnl_DSMZ_unitig_0_quiver_consensus_2146818_2147885 | -
UDP-glucuronate beta-D-glucuronosyltransferase | UDPglucuronate + Trichloroethanol <=> UDP + Urochloralic acid | cytosol | 2.4.1.17 | gnl_DSMZ_unitig_0_quiver_consensus_2146818_2147885 | -
rxn11787 | UDPglucuronate + SN-38 <=> UDP + SN-38G | cytosol | 2.4.1.17 | gnl_DSMZ_unitig_0_quiver_consensus_2146818_2147885 | -
rxn11789 | UDPglucuronate + Codeine <=> UDP + Codeine-6-glucuronide | cytosol | 2.4.1.17 | gnl_DSMZ_unitig_0_quiver_consensus_2146818_2147885 | -
rxn11790 | UDPglucuronate + Morphine <=> UDP + Morphine-3-glucuronide | cytosol | 2.4.1.17 | gnl_DSMZ_unitig_0_quiver_consensus_2146818_2147885 | -
rxn11791 | UDPglucuronate + Morphine <=> UDP + Morphine-6-glucuronide | cytosol | 2.4.1.17 | gnl_DSMZ_unitig_0_quiver_consensus_2146818_2147885 | -
UDPglucuronate beta-D-glucuronosyltransferase (acceptor-unspecific) | UDPglucuronate + ROH <=> UDP + Glucuronide | cytosol | 2.4.1.17 | gnl_DSMZ_unitig_0_quiver_consensus_2146818_2147885 | -
UDP-glucuronate glucuronohydrolase | H2O + UDPglucuronate => UDP + Glucuronate | cytosol | 2.4.1.17 | gnl_DSMZ_unitig_0_quiver_consensus_2146818_2147885 | -
UDP-glucuronate glucuronohydrolase | H2O + UDPglucuronate => UDP + beta-D-Glucuronic acid | cytosol | 2.4.1.17 | gnl_DSMZ_unitig_0_quiver_consensus_2146818_2147885 | -
R09426 | UDPglucuronate + 4-(Methylnitrosamino)-1-(3-pyridyl)-1-butanol <=> UDP + 4-(Methylnitrosamino)-1-(3-pyridyl)-1-butanol glucuronide | cytosol | 2.4.1.17 | gnl_DSMZ_unitig_0_quiver_consensus_2146818_2147885 | -
R09427 | H+ + UDPglucuronate + 4-(Methylnitrosamino)-1-(3-pyridyl)-1-butanol <=> UDP + NNAL-N-glucuronide | cytosol | 2.4.1.17 | gnl_DSMZ_unitig_0_quiver_consensus_2146818_2147885 | -